One subsystem of Phenylobacterium-zucineum (paromita98/RECONSTRUCTION-OF-GENOME-SCALE-METABOLIC-MODEL), a genome-scale metabolic model of Phenylobacterium zucineum: 6 reactions and 3 genes.

1. GTP 7,8-8,9-dihydrolase, EC 3.5.4.16
   H2O + GTP -> 2 H+ + Formate + 7,8-Dihydroneopterin 3'-triphosphate  (cytosol)
   Genes: NC_011143_1_140865_140305 or NC_011144_1_3545016_3545573 or NC_011144_1_424130_423582

2. formamidopyrimidine nucleoside triphosphate amidohydrolase, EC 3.5.4.16
   H2O + Formamidopyrimidine nucleoside triphosphate <-> H+ + Formate + 2,5-Diaminopyrimidine nucleoside triphosphate  (cytosol)
   Genes: NC_011143_1_140865_140305 or NC_011144_1_3545016_3545573 or NC_011144_1_424130_423582

3. 2,5-Diaminopyrimidine nucleoside triphosphate mutase, EC 3.5.4.16
   2,5-Diaminopyrimidine nucleoside triphosphate <-> 2,5-Diamino-6-(5'-triphosphoryl-3',4'-trihydroxy-2'-oxopentyl)- amino-4-oxopyrimidine  (cytosol)
   Genes: NC_011143_1_140865_140305 or NC_011144_1_3545016_3545573 or NC_011144_1_424130_423582

4. 2-Amino-4-hydroxy-6-(erythro-1,2,3-trihydroxypropyl) dihydropteridine triphosphate hydrolase, EC 3.5.4.16
   2,5-Diamino-6-(5'-triphosphoryl-3',4'-trihydroxy-2'-oxopentyl)- amino-4-oxopyrimidine -> H2O + 7,8-Dihydroneopterin 3'-triphosphate  (cytosol)
   Genes: NC_011143_1_140865_140305 or NC_011144_1_3545016_3545573 or NC_011144_1_424130_423582

5. GTP 8,9-hydrolase, EC 3.5.4.16
   H2O + GTP -> H+ + Formamidopyrimidine nucleoside triphosphate  (cytosol)
   Genes: NC_011143_1_140865_140305 or NC_011144_1_3545016_3545573 or NC_011144_1_424130_423582

6. 2-amino-4-hydroxy-6-(D-erythro-1,2,3-trihydroxypropyl)-7,8-dihydropteridine glycolaldehyde-lyase, EC 4.1.2.25
   Dihydroneopterin -> Glycolaldehyde + 6-hydroxymethyl dihydropterin  (cytosol)

Subsystem: 6-hydroxymethyl-dihydropterin diphosphate biosynthesis I